Cell Envelope Biosynthesis in an organism or community that the file does not name
Subsystem of 2024_论文复原_纠正版 (nk17111025-hub/ATCC23270-GEM), a genome-scale metabolic model of an organism or community that the file does not name. It holds 19 reactions and 19 genes.
The model file names no subsystems; reactions are grouped by the subsystem or pathway that their identifiers have in BiGG, VMH, KEGG or MetaCyc, so a group may be only a fragment of its pathway.

1. D-alanine-D-alanine ligase, EC 6.3.2.4
   ATP + 2 D-Alanine ⇌ h + Orthophosphate + ADP + D-Alanyl-D-alanine  (cytosol)
   Genes: AFE_0203

2. glucosamine-1-phosphate N-acetyltransferase, EC 2.3.1.157, 2.3.1.4
   Acetyl-CoA + D-Glucosamine_1-phosphate → h + CoA + N-Acetyl-D-Glucosamine_1-phosphate  (cytosol)
   Genes: AFE_3201

3. UDP-N-acetylglucosamine diphosphorylase, EC 2.7.7.23
   h + UTP + N-Acetyl-D-Glucosamine_1-phosphate → Pyrophosphate + UDP-N-Acetyl-D-Glucosamine  (cytosol)
   Genes: AFE_3201

4. UDP-N-acetylglucosamine 1-carboxyvinyltransferase, EC 2.5.1.7
   Phosphoenolpyruvate + UDP-N-Acetyl-D-Glucosamine ⇌ Orthophosphate + UDP-N-acetyl-3-(1-carboxyvinyl)-D-glucosamine  (cytosol)
   Genes: AFE_3039

5. UDP-N-acetylmuramate dehydrogenase, EC 1.3.1.98
   NADP + UDP-N-acetylmuramate ⇌ h + NADPH + UDP-N-acetyl-3-(1-carboxyvinyl)-D-glucosamine  (cytosol)
   Genes: AFE_0204

6. glucose-1-phosphate thymidylyltransferase, EC 2.7.7.24
   dTTP + alpha-D-Glucose_1-phosphate → Pyrophosphate + dTDP-Glucose  (cytosol)
   Genes: AFE_3295

7. dTDPglucose 4,6-dehydratase, EC 4.2.1.46
   dTDP-Glucose ⇌ H2O + dTDP-4-dehydro-6-deoxy-D-glucose  (cytosol)
   Genes: AFE_0441

8. glutamine-fructose-6-phosphate transaminase, EC 2.6.1.16
   L-Glutamine + beta-D-Fructose_6-phosphate ⇌ L-Glutamate + D-Glucosamine_6-phosphate  (cytosol)
   Genes: AFE_3200

9. phosphoglucosamine mutase, EC 5.4.2.10
   D-Glucosamine_1-phosphate ⇌ D-Glucosamine_6-phosphate  (cytosol)
   Genes: AFE_2634

10. glutamate racemase, EC 5.1.1.3
   L-Glutamate ⇌ D-Glutamate  (cytosol)
   Genes: AFE_2842

11. UDP-N-acetylmuramoylalanine--D-glutamate ligase, EC 6.3.2.9
   ATP + UDP-N-acetylmuramoyl-L-alanine + D-Glutamate ⇌ h + Orthophosphate + ADP + UDP-N-acetylmuramoyl-L-alanyl-D-glutamate  (cytosol)
   Genes: AFE_0208

12. UDP-N-acetylmuramoylalanyl-D-glutamate--2,6-diaminopimelate ligase, EC 6.3.2.13
   ATP + meso-2,6-Diaminoheptanedioate + UDP-N-acetylmuramoyl-L-alanyl-D-glutamate ⇌ h + Orthophosphate + ADP + UDP-N-acetylmuramoyl-L-alanyl-D-glutamyl-m-diaminopimelate  (cytosol)
   Genes: AFE_0211

13. GDP-D-mannose dehydratase, EC 4.2.1.47
   GDPmannose ⇌ H2O + GDP-4-Dehydro-6-deoxy-D-mannose  (cytosol)
   Genes: AFE_2977 or AFE_3292

14. trans-2-decenoyl-(acyl-carrier protein) isomerase
   2-trans-Decenoyl-ACP ⇌ 3-cis-Decenoyl-ACP  (cytosol)

15. dTDP-4-dehydrorhamnose reductase, EC 1.1.1.133
   h + NADPH + dTDP-4-Dehydro-6-deoxy-L-mannose → NADP + dTDP-L-Rhamnose  (cytosol)
   Genes: AFE_0442

16. UDP-N-acetylmuramate--alanine ligase, EC 6.3.2.8
   ATP + L-Alanine + UDP-N-acetylmuramate ⇌ h + Orthophosphate + ADP + UDP-N-acetylmuramoyl-L-alanine  (cytosol)
   Genes: AFE_0205

17. undecaprenyl-diphosphatase
   H2O + Undecaprenyl_diphosphate → h + Orthophosphate + Undecaprenyl_phosphate  (cytosol)
   Genes: AFE_0636

18. phospho-N-acetylmuramoyl-pentapeptide-transferase (meso-2,6-diaminopimelate), EC 2.7.8.13
   Undecaprenyl_phosphate + UDP-N-acetylmuramoyl-L-alanyl-D-glutamyl-meso-2,6-diaminopimeloyl-D-alanyl-D-alanine → UMP + Undecaprenyl-diphospho-N-acetylmuramoyl-L-alanyl-D-glutamyl-meso-2,6-diaminopimeloyl-D-alanyl-D-alanine  (cytosol)
   Genes: AFE_0209

19. UDPglucose 6-dehydrogenase, EC 1.1.1.22
   H2O + 2 NAD + UDPglucose ⇌ 3 h + 2 NADH + UDPglucuronate  (cytosol)
   Genes: AFE_1405 or AFE_1343